L-phenylalanine biosynthesis I in an organism or community that the file does not name
Subsystem of miBC2022_Anaerotardibacter_muris_CLA_AA_M13-draft (thh32/MiMiC2), a genome-scale metabolic model of an organism or community that the file does not name. It holds 3 reactions and 4 genes.

1. L-Tryptophan:2-oxoglutarate aminotransferase, EC 2.6.1.1, 2.6.1.57, 2.6.1.27
   2-Oxoglutarate + L-Tryptophan <-> L-Glutamate + Indolepyruvate  (cytosol)
   Genes: NODE_1_length_475860_cov_74.251346_22230_23456 or NODE_1_length_475860_cov_74.251346_368565_367378

2. L-Phenylalanine:2-oxoglutarate aminotransferase, EC 2.6.1.1, 2.6.1.57, 2.6.1.27
   2-Oxoglutarate + L-Phenylalanine <-> L-Glutamate + Phenylpyruvate  (cytosol)
   Genes: NODE_1_length_475860_cov_74.251346_22230_23456 or NODE_1_length_475860_cov_74.251346_132536_133687 or NODE_1_length_475860_cov_74.251346_368565_367378 or NODE_2_length_297936_cov_54.711142_53037_54026

3. 5-Hydroxy-L-tryptophan:2-oxoglutarate aminotransferase, EC 2.6.1.1, 2.6.1.57, 2.6.1.27
   2-Oxoglutarate + 5-Hydroxy-L-tryptophan <-> L-Glutamate + 5-Hydroxyindolepyruvate  (cytosol)
   Genes: NODE_1_length_475860_cov_74.251346_22230_23456 or NODE_1_length_475860_cov_74.251346_368565_367378

Genes: NODE_1_length_475860_cov_74.251346_22230_23456, NODE_1_length_475860_cov_74.251346_368565_367378, NODE_1_length_475860_cov_74.251346_132536_133687, NODE_2_length_297936_cov_54.711142_53037_54026